Organism: Saccharomyces cerevisiae S288C
Source: YMDB

Reactions of these enzymes among the pathway's metabolites:
1. PA(12:0/14:0) + Hydrogen Ion + Cytidine triphosphate => Pyrophosphate + CDP-DG(12:0/14:0); enzyme: Phosphatidate cytidylyltransferase (CDS1), Phosphatidate cytidylyltransferase, mitochondrial (TAM41)
2. CDP-DG(12:0/14:0) + Glycerol 3-phosphate => PGP(16:0/16:0) + Hydrogen Ion + Cytidine monophosphate; enzyme: CDP-diacylglycerol--glycerol-3-phosphate 3-phosphatidyltransferase (PGS1)
3. PGP(16:0/16:0) + water => phosphate + PG(16:0/16:0); enzyme: Phosphatidylglycerophosphatase GEP4, mitochondrial (GEP4)
4. PG(16:0/16:0) + CDP-DG(16:1(11Z)/18:1(9Z)) => Cytidine monophosphate + Hydrogen Ion + CL(12:0/14:0/16:1(11Z)/18:1(9Z)); enzyme: Cardiolipin synthase (CRD1)
5. CL(12:0/14:0/16:1(11Z)/18:1(9Z)) => 1-MLCL(0:0/16:0/16:0/16:0); enzyme: Cld1p (N1P9W4)
6. 2-MLCL(16:0/16:0/16:0/0:0) => CL(12:0/14:0/16:1(11Z)/18:1(9Z)); enzyme: Taz1p (N1NWI7)

Proteins:
Probable 1-acyl-sn-glycerol-3-phosphate acyltransferase (SLC1, YDL052C, P33333); Glycerol-3-phosphate O-acyltransferase 1 (GPT1, YBL011W, P32784); Glycerol-3-phosphate O-acyltransferase 2 (GPT2, YKR067W, P36148); Lysophospholipid acyltransferase (ALE1, YOR175C, Q08548); CDP-diacylglycerol--glycerol-3-phosphate 3-phosphatidyltransferase (PGS1, YCL004W, P25578); Phosphatidate cytidylyltransferase (CDS1, YBR029C, P38221); Cardiolipin synthase (CRD1, YDL142C, Q07560); Lipase 5 (TGL5, YOR081C, Q12043); Lipase 4 (TGL4, YKR089C, P36165); Phosphatidylglycerophosphatase GEP4, mitochondrial (GEP4, YHR100C, P38812); Taz1p (N1NWI7); Cld1p (N1P9W4); Mitochondrial distribution and morphology protein 35 (MDM35, YKL053C-A, O60200); Mitochondrial distribution and morphology protein 10 (MDM10, YAL010C, P18409); Maintenance of mitochondrial morphology protein 1 (MMM1, YLL006W, P41800); Mitochondrial distribution and morphology protein 34 (MDM34, YGL219C, P53083); Phosphatidate cytidylyltransferase, mitochondrial (TAM41, YGR046W, P53230); Protein UPS1, mitochondrial (UPS1, YLR193C, Q05776); Lysophosphatidic acid:oleoyl-CoA acyltransferase 1 (LOA1, YPR139C, Q06508); Mitochondrial distribution and morphology protein 12 (MDM12, YOL009C, Q92328)

Metabolites:
Coenzyme A; Glycerol 3-phosphate; Pyrophosphate; LPA(16:0/0:0); Cytidine triphosphate; Palmityl-CoA; Dihydroxyacetone phosphate; Cytidine monophosphate; NADPH; NADP; hexadec-2-enoyl-CoA; palmitoyl-CoA; hydron; water; phosphate; PA(16:0/16:1(9Z)); CL(12:0/14:0/16:1(11Z)/18:1(9Z)); 1-MLCL(0:0/16:0/16:0/16:0); 2-MLCL(16:0/16:0/16:0/0:0); CDP-DG(12:0/14:0); CDP-DG(16:1(11Z)/18:1(9Z)); PA(12:0/14:0); PGP(16:0/16:0); PG(16:0/16:0); Glycerone phosphate

Pathway: Cardiolipin Biosynthesis CL(12:0/14:0/16:1(11Z)/18:1(9Z)) (PW006216)